Cardiolipin Biosynthesis CL(18:0/18:4(6Z,9Z,12Z,15Z)/16:0/14:0) (SMP0212808)

Organism: Homo sapiens
Category: Metabolite Pathway / Metabolic

Reactions among these elements
1. Dihydroxyacetone phosphate + NADH => Glycerol 3-phosphate + NAD; catalysed by Glycerol-3-phosphate dehydrogenase [NAD(+)], cytoplasmic (GPD1)
2. LysoPA(18:0/0:0) + Stearidonoyl-CoA => Coenzyme A + PA(18:0/18:4(6Z,9Z,12Z,15Z)); catalysed by 1-Acyl-sn-glycerol-3-phosphate acyltransferase epsilon

Proteins
Glycerol-3-phosphate dehydrogenase [NAD(+)], cytoplasmic (GPD1, P21695); 1-Acyl-sn-glycerol-3-phosphate acyltransferase epsilon (AGPAT5, Q9NUQ2); Phosphatidate cytidylyltransferase 2 (CDS2, O95674); CDP-diacylglycerol--glycerol-3-phosphate 3-phosphatidyltransferase, mitochondrial (PGS1, Q32NB8); Phosphatidylglycerophosphatase and protein-tyrosine phosphatase 1 (PTPMT1, Q8WUK0); Cardiolipin synthase (CRLS1, Q9UJA2); Glycerol-3-phosphate acyltransferase

Genes in the diagram
GPAM

Metabolites
CDP-DG(16:0/14:0); Coenzyme A; Cytidine monophosphate; Cytidine triphosphate; Dihydroxyacetone phosphate; Glycerol 3-phosphate; Heptadecanoyl-CoA; Hydrogen Ion; LysoPA(18:0/0:0); NAD; NADH; PA(18:0/18:4(6Z,9Z,12Z,15Z)); PG(16:0/16:0); Phosphate; Pyrophosphate; Stearidonoyl-CoA; Water

Summary
Cardiolipin (CL) is an important component of the inner mitochondrial membrane where it constitutes about 20% of the total lipid composition. It is essential for the optimal function of numerous enzymes that are involved in mitochondrial energy metabolism (Wikipedia). Cardiolipin biosynthesis occurs mainly in the mitochondria, but there also exists an alternative synthesis route for CDP-diacylglycerol that takes place in the endoplasmic reticulum. This second route may supplement this pathway. All membrane-localized enzymes are coloured dark green in the image. First, dihydroxyacetone phosphate (or glycerone phosphate) from glycolysis is used by the cytosolic enzyme glycerol-3-phosphate dehydrogenase [NAD(+)] to synthesize sn-glycerol 3-phosphate. Second, the mitochondrial outer membrane enzyme glycerol-3-phosphate acyltransferase esterifies an acyl-group to the sn-1 position of sn-glycerol 3-phosphate to form 1-acyl-sn-glycerol 3-phosphate (lysophosphatidic acid or LPA). Third, the enzyme 1-acyl-sn-glycerol-3-phosphate acyltransferase converts LPA into phosphatidic acid (PA or 1,2-diacyl-sn-glycerol 3-phosphate) by esterifying an acyl-group to the sn-2 position of the glycerol backbone. PA is then transferred to the inner mitochondrial membrane to continue cardiolipin synthesis. Fourth, magnesium-dependent phosphatidate cytidylyltransferase catalyzes the conversion of PA into CDP-diacylglycerol. Fifth, CDP-diacylglycerol--glycerol-3-phosphate 3-phosphatidyltransferase synthesizes phosphatidylglycerophosphate (PGP). Sixth, phosphatidylglycerophosphatase and protein-tyrosine phosphatase dephosphorylates PGP to form phosphatidylglycerol (PG). Last, cardiolipin synthase catalyzes the synthesis of cardiolipin by transferring a phosphatidyl group from a second CDP-diacylglycerol to PG. It requires a divalent metal cation cofactor.

References
PMID 16678169, PMID 21173190, PMID 22409430, PMID 18238778, PMID 16460752, PMID 24549054, PMID 7772607, PMID 14702039, PMID 17974005